One subsystem of Gut microbiome atlas model msp_1012, a genome-scale metabolic model of Intestinimonas massiliensis (metagenomic species pangenome msp_1012): 3 reactions.
The model file names no subsystems; reactions are grouped by the subsystem or pathway that their identifiers have in BiGG, VMH, KEGG or MetaCyc, so a group may be only a fragment of its pathway.

- Phosphate + Acetyl-CoA + H+ <=> CoA + Acetylphosphate in the cytosol. Acetyl-CoA:orthophosphate acetyltransferase (EC 2.3.1.8), no gene assigned.
- ADP + Acetylphosphate => ATP + Acetate + H+ in the cytosol. ATP:acetate phosphotransferase (EC 2.7.2.1, 2.7.2.15), no gene assigned.
- H2O + NAD + 3-Sulfinoalanine => NADH + H+ + L-Cysteate in the cytosol. rxn01758, no gene assigned.

Subsystem: Taurine and hypotaurine metabolism